Sulfur metabolism in Escherichia coli P0301867 11
Subsystem of AGORA2 Escherichia coli P0301867 11, a genome-scale metabolic model of Escherichia coli P0301867 11, version 2.01. It holds 7 reactions and 9 genes.

1. Sulfate adenyltransferase, EC 2.7.7.4
   ATP + GTP + H2O + sulfate → 5-adenylyl sulfate(2-) + GDP + phosphate + Diphosphate  (cytosol)
   Genes: ECP030186711_RS15110 and ECP030186711_RS15115

2. Taurine dioxygenase, EC 1.14.11.17
   2-Oxoglutarate + O2 + Taurine → Aminoacetaldehyde + CO2 + H+ + Sulfite + Succinate  (cytosol)
   Genes: ECP030186711_RS02470

3. sulfite reductase (NADPH2), EC 1.8.1.2
   5 H+ + 3 NADPH + Sulfite → 3 H2O + Hydrogen sulfide + 3 NADP+  (cytosol)
   Genes: 1116072.3.3009_14.peg or 1116072.3.3010_15.peg

4. Thiosulfate Sulfurtransferase, EC 2.8.1.1
   hydrogen cyanide + thiosulfate(2-) ⇌ H+ + Sulfite + thiocyanate  (cytosol)
   Genes: ECP030186711_RS19165

5. FMN-dependent monooxygenase taurine
   Reduced FMN + O2 + Taurine → Aminoacetaldehyde + FMN + H2O + H+ + Sulfite  (cytosol)
   Genes: ECP030186711_RS05765

6. AMP,sulfite:thioredoxin-disulfide oxidoreductase(adenosine-5-phosphosulfate-forming), EC 1.8.4.10
   H2O + Phosphoadenosine phosphosulfate + Reduced thioredoxin → AMP + 2 H+ + phosphate + Sulfite + Oxidized thioredoxin  (cytosol)
   Genes: unknown gene and ECP030186711_RS15210

7. Thioredoxin reductase (EC 1.8.1.9)
   H+ + NADPH + Oxidized thioredoxin ⇌ NADP+ + Reduced thioredoxin  (cytosol)
   Genes: ECP030186711_RS05525